Tyrosine metabolism in Shewanella sp. (strain W3-18-1)
Subsystem of Path2Models BMID000000140728, a genome-scale metabolic model of Shewanella sp. (strain W3-18-1). It holds 15 reactions and 25 genes.
The model assigns no subsystems; reactions are grouped by the KEGG pathway of their KEGG reaction, so a group may be only a fragment of its pathway. Arrows are two-way because the pipeline did not curate directions.

1. Succinate-semialdehyde:NADP+ oxidoreductase (MNXR4910_i), EC 1.2.1.16, 1.2.1.79
   2 H(+) + succinate(2-) + NADPH ⇌ 4-oxobutanoate + H2O + NADP(+)  (intracellular)
   Genes: Sputw3181_0996 or Sputw3181_3065 or MetaCyc_GCOY_3164_MONOMER

2. Succinate-semialdehyde:NAD+ oxidoreductase (MNXR4909_i), EC 1.2.1.16, 1.2.1.24
   2 H(+) + NADH(2-) + succinate(2-) ⇌ 4-oxobutanoate + H2O + NAD(+)  (intracellular)
   Genes: Sputw3181_0996 or Sputw3181_3065

3. 3,4-dihydroxyphenylethyleneglycol:NAD+ oxidoreductase (MNXR111_i), EC 1.1.1.1
   3,4-dihydroxyphenylethyleneglycol + NAD(+) ⇌ H(+) + NADH(2-) + 3,4-dihydroxymandelaldehyde  (intracellular)
   Genes: Sputw3181_1835 or Sputw3181_2214 or Sputw3181_2860 or MetaCyc_GCOY_519_MONOMER or MetaCyc_GCOY_709_MONOMER or MetaCyc_GCOY_1568_MONOMER or MetaCyc_GCOY_1898_MONOMER or MetaCyc_GCOY_2290_MONOMER

4. 3,4-Dihydroxymandelaldehyde:NAD+ oxidoreductase (MNXR117_i), EC 1.2.1.3, 1.2.1.5
   H(+) + H(+) + NADH(2-) + 3,4-dihydroxymandelate ⇌ 3,4-dihydroxymandelaldehyde + H2O + NAD(+)  (intracellular)
   Genes: MetaCyc_GCOY_225_MONOMER or MetaCyc_GCOY_3178_MONOMER

5. 3,4-Dihydroxyphenylacetaldehyde:NAD+ oxidoreductase (MNXR115_i), EC 1.2.1.29, 1.2.1.3, 1.2.1.5
   2 H(+) + NADH(2-) + (3,4-dihydroxyphenyl)acetate ⇌ 3,4-dihydroxyphenylacetaldehyde + H2O + NAD(+)  (intracellular)
   Genes: MetaCyc_GCOY_225_MONOMER or MetaCyc_GCOY_3178_MONOMER

6. 3-Methoxy-4-hydroxyphenylglycolaldehyde:NAD+ oxidoreductase (MNXR177_i), EC 1.2.1.3, 1.2.1.5
   2 H(+) + NADH(2-) + vanillylmandelate ⇌ 3-methoxy-4-hydroxyphenylglycolaldehyde + H2O + NAD(+)  (intracellular)
   Genes: MetaCyc_GCOY_225_MONOMER or MetaCyc_GCOY_3178_MONOMER

7. 4-Hydroxyphenylethanol:NAD+ oxidoreductase (MNXR15629_i), EC 1.1.1.1, 1.1.1.90
   H(+) + NADH(2-) + (4-hydroxyphenyl)acetaldehyde ⇌ 2-(4-hydroxyphenyl)ethanol + NAD(+)  (intracellular)
   Genes: MetaCyc_GCOY_519_MONOMER or MetaCyc_GCOY_709_MONOMER or MetaCyc_GCOY_1568_MONOMER or MetaCyc_GCOY_1898_MONOMER or MetaCyc_GCOY_2290_MONOMER

8. 3-Maleylpyruvate cis-trans-isomerase (MNXR15471_i), EC 5.2.1.2, 5.2.1.4
   3-maleylpyruvate ⇌ 3-fumarylpyruvate  (intracellular)
   Genes: Sputw3181_2711

9. Homogentisate:oxygen 1,2-oxidoreductase (decyclizing) (MNXR2959_i), EC 1.13.11.5
   H(+) + 4-maleylacetoacetate ⇌ homogentisate + dioxygen  (intracellular)
   Genes: Sputw3181_2354 or MetaCyc_GCOY_2432_MONOMER

10. 4-Hydroxyphenylpyruvate:oxygen oxidoreductase (hydroxylating,decarboxylating) (MNXR120_i), EC 1.13.11.27
   CO(2) + homogentisate ⇌ 3-(4-hydroxyphenyl)pyruvate + dioxygen  (intracellular)
   Genes: Sputw3181_2355 or MetaCyc_GCOY_2433_MONOMER

11. L-tyrosine:2-oxoglutarate aminotransferase (MNXR32524_i), EC 2.6.1.1, 2.6.1.5, 2.6.1.57, 2.6.1.9
   2-oxoglutarate + L-tyrosine zwitterion ⇌ 3-(4-hydroxyphenyl)pyruvate + L-glutamate  (intracellular)
   Genes: Sputw3181_1967 or Sputw3181_1829 or Sputw3181_2060

12. L-Tyrosine:oxygen oxidoreductase (deaminating) (MNXR14134_i), EC 1.4.3.2
   H(+) + H2O + dioxygen + L-tyrosine zwitterion ⇌ H(+) + NH4(+) + 3-(4-hydroxyphenyl)pyruvate + hydrogen peroxide  (intracellular)
   Genes: Sputw3181_1829 or Sputw3181_1967 or Sputw3181_2060

13. L-tyrosine:pyruvate aminotransferase (MNXR18726_i), EC 2.6.1.58
   pyruvate + L-tyrosine zwitterion ⇌ 3-(4-hydroxyphenyl)pyruvate + L-alanine zwitterion  (intracellular)
   Genes: Sputw3181_1829 or Sputw3181_1967 or Sputw3181_2060

14. 4-Maleylacetoacetate cis-trans-isomerase (MNXR3379_i), EC 5.2.1.2
   4-maleylacetoacetate ⇌ 4-fumarylacetoacetate(2-)  (intracellular)
   Genes: MetaCyc_GCOY_2809_MONOMER

15. 4-fumarylacetoacetate fumarylhydrolase (MNXR2339_i), EC 3.7.1.2
   H2O + 4-fumarylacetoacetate(2-) ⇌ H(+) + acetoacetate + fumarate(2-)  (intracellular)
   Genes: Sputw3181_2712 or MetaCyc_GCOY_2810_MONOMER or MetaCyc_GCOY_2886_MONOMER

Genes: Sputw3181_2355, MetaCyc_GCOY_2433_MONOMER, Sputw3181_0996, Sputw3181_3065, MetaCyc_GCOY_3164_MONOMER, Sputw3181_1835, Sputw3181_2214, Sputw3181_2860, MetaCyc_GCOY_519_MONOMER, MetaCyc_GCOY_709_MONOMER, MetaCyc_GCOY_1568_MONOMER, MetaCyc_GCOY_1898_MONOMER, MetaCyc_GCOY_2290_MONOMER, Sputw3181_2711, Sputw3181_2354, MetaCyc_GCOY_2432_MONOMER, Sputw3181_1967, Sputw3181_1829, Sputw3181_2060, Sputw3181_2712, MetaCyc_GCOY_2810_MONOMER, MetaCyc_GCOY_2886_MONOMER, MetaCyc_GCOY_225_MONOMER, MetaCyc_GCOY_3178_MONOMER, MetaCyc_GCOY_2809_MONOMER